A KEGG organism pathway
Organism: Nocardioides baekrokdamisoli (Prokaryotes > Bacteria > Actinomycetota > Nocardioides)
The steps and any description are KEGG's general ones. This genome's genes are matched to them by orthology.
Only part of this genome's gene assignments is listed here. (part 1 of 2)

## Reaction sequence 1
1. beta-D-Glucose 6-phosphate <=> D-Glucono-1,5-lactone 6-phosphate. beta-D-Glucose 6-phosphate + NADP+ <=> D-Glucono-1,5-lactone 6-phosphate + NADPH + H+ (R02736, EC 1.1.1.363, 1.1.1.49). Catalysed by glucose-6-phosphate 1-dehydrogenase: zwf (Back2_19340). Alternatively: beta-D-Glucose 6-phosphate + NAD+ <=> D-Glucono-1,5-lactone 6-phosphate + NADH + H+ (R10907, EC 1.1.1.363). Catalysed by glucose-6-phosphate 1-dehydrogenase: zwf.
2. D-Glucono-1,5-lactone 6-phosphate <=> 6-Phospho-D-gluconate. D-Glucono-1,5-lactone 6-phosphate + H2O <=> 6-Phospho-D-gluconate (R02035, EC 3.1.1.31). Catalysed by 6-phosphogluconolactonase: pgl (Back2_01590).
3. 6-Phospho-D-gluconate <=> D-Ribulose 5-phosphate. 6-Phospho-D-gluconate + NADP+ <=> D-Ribulose 5-phosphate + CO2 + NADPH + H+ (R01528, EC 1.1.1.44). Catalysed by 6-phosphogluconate dehydrogenase: Back2_16730. Alternatively: 6-Phospho-D-gluconate + NAD+ <=> D-Ribulose 5-phosphate + CO2 + NADH + H+ (R10221, EC 1.1.1.343). Catalysed by 6-phosphogluconate dehydrogenase: Back2_16730.
4. D-Ribulose 5-phosphate <=> D-Xylulose 5-phosphate (R01529, EC 5.1.3.1). Catalysed by ribulose-phosphate 3-epimerase: rpe (Back2_05540).
5. From the product of step 3: D-Ribulose 5-phosphate <=> D-Ribose 5-phosphate. D-Ribose 5-phosphate <=> D-Ribulose 5-phosphate (R01056, EC 5.3.1.6). Catalysed by ribose 5-phosphate isomerase B: Back2_09580.
6. D-Ribose 5-phosphate + D-Xylulose 5-phosphate <=> Sedoheptulose 7-phosphate + D-Glyceraldehyde 3-phosphate. Sedoheptulose 7-phosphate + D-Glyceraldehyde 3-phosphate <=> D-Ribose 5-phosphate + D-Xylulose 5-phosphate (R01641, EC 2.2.1.1). Catalysed by transketolase: Back2_01620.
7. Sedoheptulose 7-phosphate + D-Glyceraldehyde 3-phosphate <=> D-Erythrose 4-phosphate + D-Fructose 6-phosphate (R08575, EC 2.2.1.2). Catalysed by transaldolase: talA (Back2_01610).
8. D-Erythrose 4-phosphate + D-Xylulose 5-phosphate <=> D-Fructose 6-phosphate + D-Glyceraldehyde 3-phosphate. D-Fructose 6-phosphate + D-Glyceraldehyde 3-phosphate <=> D-Erythrose 4-phosphate + D-Xylulose 5-phosphate (R01067, EC 2.2.1.1). Catalysed by transketolase: Back2_01620.
9. D-Fructose 6-phosphate <=> alpha-D-Glucose 6-phosphate. alpha-D-Glucose 6-phosphate <=> D-Fructose 6-phosphate (R13199, EC 5.3.1.9). Catalysed by glucose-6-phosphate isomerase: pgi (Back2_01600).
10. alpha-D-Glucose 6-phosphate <=> beta-D-Glucose 6-phosphate (R02739, EC 5.3.1.9). Catalysed by glucose-6-phosphate isomerase: pgi.

## Reaction sequence 2 (genes listed for only part of it)
1. CO2 + D-Ribulose 1,5-bisphosphate <=> 3-Phospho-D-glycerate. Reaction R00024.
2. 3-Phospho-D-glycerate <=> 3-Phospho-D-glyceroyl phosphate. ATP + 3-Phospho-D-glycerate <=> ADP + 3-Phospho-D-glyceroyl phosphate (R01512, EC 2.7.2.3). Catalysed by phosphoglycerate kinase: pgk (Back2_01520).
3. 3-Phospho-D-glyceroyl phosphate <=> D-Glyceraldehyde 3-phosphate. D-Glyceraldehyde 3-phosphate + Orthophosphate + NAD+ <=> 3-Phospho-D-glyceroyl phosphate + NADH + H+ (R01061, EC 1.2.1.12). Catalysed by glyceraldehyde 3-phosphate dehydrogenase (phosphorylating): gapA (Back2_01510), Back2_22310.
4. D-Glyceraldehyde 3-phosphate <=> Glycerone phosphate (R01015, EC 5.3.1.1). Catalysed by triosephosphate isomerase (TIM): tpiA (Back2_01530).
5. D-Glyceraldehyde 3-phosphate + Glycerone phosphate <=> D-Fructose 1,6-bisphosphate. D-Fructose 1,6-bisphosphate <=> Glycerone phosphate + D-Glyceraldehyde 3-phosphate (R01068, EC 4.1.2.13). Catalysed by fructose-bisphosphate aldolase, class II: fbaA (Back2_15490).
6. D-Fructose 1,6-bisphosphate <=> D-Fructose 6-phosphate. D-Fructose 1,6-bisphosphate + H2O <=> D-Fructose 6-phosphate + Orthophosphate (R00762, EC 3.1.3.11). Catalysed by fructose-1,6-bisphosphatase II: Back2_11220.
7. D-Fructose 6-phosphate + D-Glyceraldehyde 3-phosphate <=> D-Erythrose 4-phosphate + D-Xylulose 5-phosphate. Reaction R01067 (Back2_01620), as in step 8 of reaction sequence 1.
8. D-Erythrose 4-phosphate + Glycerone phosphate <=> Sedoheptulose 1,7-bisphosphate. Sedoheptulose 1,7-bisphosphate <=> Glycerone phosphate + D-Erythrose 4-phosphate (R01829, EC 4.1.2.13). Catalysed by fructose-bisphosphate aldolase, class II: fbaA.
9. From the product of step 7: D-Erythrose 4-phosphate + D-Fructose 6-phosphate <=> Sedoheptulose 7-phosphate + D-Glyceraldehyde 3-phosphate. Reaction R08575 (talA), as in step 7 of reaction sequence 1.
10. From the product of step 8: Sedoheptulose 1,7-bisphosphate <=> Sedoheptulose 7-phosphate. Reaction R01845.
11. Sedoheptulose 7-phosphate + D-Glyceraldehyde 3-phosphate <=> D-Ribose 5-phosphate + D-Xylulose 5-phosphate. Reaction R01641 (Back2_01620), as in step 6 of reaction sequence 1.
12. D-Ribose 5-phosphate <=> D-Ribulose 5-phosphate. Reaction R01056 (Back2_09580), as in step 5 of reaction sequence 1.
13. From the product of step 11: D-Xylulose 5-phosphate <=> D-Ribulose 5-phosphate. Reaction R01529 (rpe), as in step 4 of reaction sequence 1.
14. D-Ribulose 5-phosphate <=> D-Ribulose 1,5-bisphosphate. Reaction R01523.

## Reaction sequence 3 (genes listed for only part of it)
1. Acetyl-CoA <=> Acetoacetyl-CoA. 2 Acetyl-CoA <=> CoA + Acetoacetyl-CoA (R00238, EC 2.3.1.16, 2.3.1.9). Catalysed by acetyl-CoA C-acetyltransferase: fadI (Back2_02740), Back2_04300, atoB_1 (Back2_08540), Back2_19120, atoB_2 (Back2_27340), Back2_27690, atoB_3 (Back2_27790), Back2_27980; acetyl-CoA acyltransferase: Back2_02690, fadA (Back2_20380).
2. Acetoacetyl-CoA <=> (R)-3-Hydroxybutanoyl-CoA. Reaction R01977.
3. (R)-3-Hydroxybutanoyl-CoA <=> Crotonoyl-CoA. Reaction R03027.
4. Crotonoyl-CoA <=> (2S)-Ethylmalonyl-CoA. Reaction R09291.
5. (2S)-Ethylmalonyl-CoA <=> (2R)-Ethylmalonyl-CoA (R09979, EC 5.1.99.1). Catalysed by methylmalonyl-CoA/ethylmalonyl-CoA epimerase: mce (Back2_04310).
6. (2R)-Ethylmalonyl-CoA <=> (2S)-Methylsuccinyl-CoA (R09292, EC 5.4.99.63). Catalysed by ethylmalonyl-CoA mutase: Back2_04490.
7. (2S)-Methylsuccinyl-CoA <=> 2-Methylfumaryl-CoA. Reaction R09293.
8. 2-Methylfumaryl-CoA <=> L-erythro-3-Methylmalyl-CoA. L-erythro-3-Methylmalyl-CoA <=> 2-Methylfumaryl-CoA + H2O (R05076, EC 4.2.1.148). Catalysed by 2-methylfumaryl-CoA hydratase: mch (Back2_07760).
9. L-erythro-3-Methylmalyl-CoA <=> Propanoyl-CoA + Glyoxylate. Propanoyl-CoA + Glyoxylate <=> L-erythro-3-Methylmalyl-CoA (R00934, EC 4.1.3.24). Catalysed by malyl-CoA/(S)-citramalyl-CoA lyase: citE_1 (Back2_15770).
10. Glyoxylate <=> L-Malyl-CoA. L-Malyl-CoA <=> Acetyl-CoA + Glyoxylate (R00473, EC 4.1.3.24). Catalysed by malyl-CoA/(S)-citramalyl-CoA lyase: citE_1.
11. L-Malyl-CoA <=> (S)-Malate. Reaction R10612.
12. From the product of step 9: Propanoyl-CoA <=> (S)-Methylmalonyl-CoA. ATP + Propanoyl-CoA + HCO3- <=> ADP + Orthophosphate + (S)-Methylmalonyl-CoA (R01859, EC 6.4.1.3). Catalysed by acetyl-CoA/propionyl-CoA/long-chain acyl-CoA carboxylase, biotin carboxylase, biotin carboxyl carrier protein: Back2_08760; propionyl-CoA/long-chain acyl-CoA carboxylase carboxyl transferase subunit: Back2_08270.
13. (S)-Methylmalonyl-CoA <=> (R)-Methylmalonyl-CoA. (R)-Methylmalonyl-CoA <=> (S)-Methylmalonyl-CoA (R02765, EC 5.1.99.1). Catalysed by methylmalonyl-CoA/ethylmalonyl-CoA epimerase: mce.
14. (R)-Methylmalonyl-CoA <=> Succinyl-CoA (R00833, EC 5.4.99.2). Catalysed by methylmalonyl-CoA mutase: Back2_09050, Back2_09060.

## Reaction sequence 4 (genes listed for only part of it)
1. L-Lysine <=> 5-Aminopentanamide. L-Lysine + Oxygen <=> 5-Aminopentanamide + CO2 + H2O (R00449, EC 1.13.12.2). Catalysed by lysine 2-monooxygenase: Back2_10550.
2. 5-Aminopentanamide <=> 5-Aminopentanoate. 5-Aminopentanamide + H2O <=> 5-Aminopentanoate + Ammonia (R02273, EC 3.5.1.30). Catalysed by 5-aminopentanamidase: Back2_10560.
3. 5-Aminopentanoate <=> 5-Oxopentanoate. 5-Aminopentanoate + 2-Oxoglutarate <=> 5-Oxopentanoate + L-Glutamate (R02274, EC 2.6.1.48). Catalysed by 4-aminobutyrate aminotransferase / (S)-3-amino-2-methylpropionate transaminase / 5-aminovalerate transaminase: gabT (Back2_10510).
4. 5-Oxopentanoate <=> Glutarate. 5-Oxopentanoate + NAD+ + H2O <=> Glutarate + NADH + H+ (R02401, EC 1.2.1.20). Catalysed by succinate-semialdehyde dehydrogenase / glutarate-semialdehyde dehydrogenase: gabD2 (Back2_09530), Back2_10530, Back2_10590, gabD (Back2_27670).
5. Glutarate + 2-Oxoglutarate <=> (S)-2-Hydroxyglutarate + Succinate. Reaction R12216.
6. (S)-2-Hydroxyglutarate <=> 2-Oxoglutarate. Reaction R12217.
7. From the product of step 4: Glutarate <=> Glutaryl-CoA. Reaction R13035.
8. Glutaryl-CoA <=> Crotonoyl-CoA. Reaction R02488.
9. Crotonoyl-CoA <=> (S)-3-Hydroxybutanoyl-CoA. (S)-3-Hydroxybutanoyl-CoA <=> Crotonoyl-CoA + H2O (R03026, EC 4.2.1.17). Catalysed by enoyl-CoA hydratase: Back2_04240; 3-hydroxyacyl-CoA dehydrogenase / enoyl-CoA hydratase / 3-hydroxybutyryl-CoA epimerase: fadB (Back2_19130), Back2_27990.
10. (S)-3-Hydroxybutanoyl-CoA <=> Acetoacetyl-CoA. (S)-3-Hydroxybutanoyl-CoA + NAD+ <=> Acetoacetyl-CoA + NADH + H+ (R01975, EC 1.1.1.35). Catalysed by 3-hydroxyacyl-CoA dehydrogenase / enoyl-CoA hydratase / 3-hydroxybutyryl-CoA epimerase: fadB, Back2_27990.
11. Acetoacetyl-CoA <=> Acetyl-CoA. Reaction R00238 (fadI, Back2_04300, atoB_1, Back2_19120, atoB_2, Back2_27690, atoB_3, Back2_27980, Back2_02690, fadA), as in step 1 of reaction sequence 3.

## Reaction sequence 5
1. 5-Amino-6-(1-D-ribitylamino)uracil <=> 5-Amino-5-(4-hydroxybenzyl)-6-(D-ribitylimino)-5,6-dihydrouracil. 5-Amino-6-(1-D-ribitylamino)uracil + L-Tyrosine + S-Adenosyl-L-methionine <=> 5-Amino-5-(4-hydroxybenzyl)-6-(D-ribitylimino)-5,6-dihydrouracil + Iminoglycine + L-Methionine + 5'-Deoxyadenosine (R12161, EC 2.5.1.147). Catalysed by FO synthase: fbiC (Back2_26860).
2. 5-Amino-5-(4-hydroxybenzyl)-6-(D-ribitylimino)-5,6-dihydrouracil <=> 7,8-Didemethyl-8-hydroxy-5-deazariboflavin. 5-Amino-5-(4-hydroxybenzyl)-6-(D-ribitylimino)-5,6-dihydrouracil + S-Adenosyl-L-methionine <=> 7,8-Didemethyl-8-hydroxy-5-deazariboflavin + Ammonia + L-Methionine + 5'-Deoxyadenosine (R12162, EC 4.3.1.32). Catalysed by FO synthase: fbiC.
3. New starting compound: (2S)-2-Phospholactate <=> (2S)-Lactyl-2-diphospho-5'-guanosine. (2S)-2-Phospholactate + GTP <=> (2S)-Lactyl-2-diphospho-5'-guanosine + Diphosphate (R09397, EC 2.7.7.68). Catalysed by 2-phospho-L-lactate/phosphoenolpyruvate guanylyltransferase: cofC (Back2_26840).
4. (2S)-Lactyl-2-diphospho-5'-guanosine + 7,8-Didemethyl-8-hydroxy-5-deazariboflavin <=> Coenzyme F420-0. 7,8-Didemethyl-8-hydroxy-5-deazariboflavin + (2S)-Lactyl-2-diphospho-5'-guanosine <=> Coenzyme F420-0 + GMP (R09398, EC 2.7.8.28). Catalysed by LPPG:FO 2-phospho-L-lactate transferase: cofD (Back2_26820).
5. Coenzyme F420-0 <=> Coenzyme F420-1. Coenzyme F420-0 + GTP + L-Glutamate <=> Coenzyme F420-1 + GDP + Orthophosphate (R09399, EC 6.3.2.31). Catalysed by coenzyme F420-0:L-glutamate ligase / coenzyme F420-1:gamma-L-glutamate ligase: Back2_26830.
6. Coenzyme F420-1 <=> Coenzyme F420. Coenzyme F420-1 + GTP + L-Glutamate <=> Coenzyme F420 + GDP + Orthophosphate (R09400, EC 6.3.2.34). Catalysed by coenzyme F420-0:L-glutamate ligase / coenzyme F420-1:gamma-L-glutamate ligase: Back2_26830.

## Reaction sequence 6 (genes listed for only part of it)
1. D-Gluconic acid <=> 2-Dehydro-3-deoxy-D-gluconate. Reaction R01538.
2. 2-Dehydro-3-deoxy-D-gluconate <=> 2-Dehydro-3-deoxy-6-phospho-D-gluconate. ATP + 2-Dehydro-3-deoxy-D-gluconate <=> ADP + 2-Dehydro-3-deoxy-6-phospho-D-gluconate (R01541, EC 2.7.1.45). Catalysed by 2-dehydro-3-deoxygluconokinase: Back2_18460.
3. 2-Dehydro-3-deoxy-6-phospho-D-gluconate <=> D-Glyceraldehyde 3-phosphate + Pyruvate (R05605, EC 4.1.2.14). Catalysed by 2-dehydro-3-deoxyphosphogluconate aldolase / (4S)-4-hydroxy-2-oxoglutarate aldolase: Back2_18450.
4. D-Glyceraldehyde 3-phosphate <=> 3-Phospho-D-glyceroyl phosphate. Reaction R01061 (gapA, Back2_22310), as in step 3 of reaction sequence 2.
5. 3-Phospho-D-glyceroyl phosphate <=> 3-Phospho-D-glycerate. Reaction R01512 (pgk), as in step 2 of reaction sequence 2.

## Reaction sequence 7 (genes listed for only part of it)
1. Sulfate <=> Adenylyl sulfate. ATP + Sulfate <=> Diphosphate + Adenylyl sulfate (R00529, EC 2.7.7.4). Catalysed by sulfate adenylyltransferase subunit 1: Back2_13870, Back2_28040; sulfate adenylyltransferase subunit 2: cysD_1 (Back2_13660), cysD_2 (Back2_28050).
2. Adenylyl sulfate <=> 3'-Phosphoadenylyl sulfate. Reaction R00509.
3. 3'-Phosphoadenylyl sulfate <=> Sulfite. Thioredoxin + 3'-Phosphoadenylyl sulfate <=> Thioredoxin disulfide + Sulfite + Adenosine 3',5'-bisphosphate (R02021, EC 1.8.4.8). Catalysed by phosphoadenosine phosphosulfate reductase: cysH (Back2_01390).
4. Sulfite <=> Hydrogen sulfide. Hydrogen sulfide + 6 Oxidized ferredoxin + 3 H2O <=> Sulfite + 6 Reduced ferredoxin + 6 H+ (R00859, EC 1.8.7.1). Catalysed by sulfite reductase (ferredoxin): Back2_01400.

## Reaction sequence 8
1. Nitrate <=> Nitrite. Nitrite + Acceptor + H2O <=> Nitrate + Reduced acceptor (R00798, EC 1.7.99.-). Catalysed by assimilatory nitrate reductase electron transfer subunit: nasC (Back2_14510); assimilatory nitrate reductase catalytic subunit: nasA (Back2_14520).
2. Nitrite <=> Ammonia. Ammonia + 3 NAD+ + 2 H2O <=> Nitrite + 3 NADH + 3 H+ (R00787, EC 1.7.1.15). Catalysed by nitrite reductase (NADH) large subunit: Back2_14500; nitrite reductase (NADH) small subunit: nirD-2 (Back2_13190), nasD (Back2_14490).

## Further reactions
Acetyl-CoA <=> Malonyl-CoA. ATP + Acetyl-CoA + HCO3- <=> ADP + Orthophosphate + Malonyl-CoA (R00742, EC 6.4.1.2). Catalysed by acetyl-CoA/propionyl-CoA/long-chain acyl-CoA carboxylase, biotin carboxylase, biotin carboxyl carrier protein: Back2_08760.
3-Hydroxypropionyl-CoA <=> Propenoyl-CoA. 3-Hydroxypropionyl-CoA <=> Propenoyl-CoA + H2O (R03045, EC 4.2.1.17). Catalysed by enoyl-CoA hydratase: Back2_04240; 3-hydroxyacyl-CoA dehydrogenase / enoyl-CoA hydratase / 3-hydroxybutyryl-CoA epimerase: fadB, Back2_27990.
Succinate <=> Fumarate. Quinone + Succinate <=> Hydroquinone + Fumarate (R02164, EC 1.3.5.1). Catalysed by succinate dehydrogenase flavoprotein subunit: sdhA (Back2_09110); succinate dehydrogenase iron-sulfur subunit: Back2_09120; succinate dehydrogenase cytochrome b subunit: sdhC (Back2_09100).
Fumarate <=> (S)-Malate. (S)-Malate <=> Fumarate + H2O (R01082, EC 4.2.1.2). Catalysed by fumarate hydratase, class I: Back2_23240; fumarate hydratase, class II: fumC (Back2_23220).
(3S)-Citramalyl-CoA <=> Acetyl-CoA + Pyruvate (R00237, EC 4.1.3.25). Catalysed by malyl-CoA/(S)-citramalyl-CoA lyase: citE_1.
2-Hydroxy-2,4-pentadienoate <=> 4-Hydroxy-2-oxopentanoate. 2-Hydroxy-2,4-pentadienoate + H2O <=> 4-Hydroxy-2-oxopentanoate (R02601, EC 4.2.1.80). Catalysed by 2-keto-4-pentenoate hydratase: Back2_27150.
4-Hydroxy-2-oxopentanoate <=> Pyruvate + Acetaldehyde. Acetaldehyde + Pyruvate <=> 4-Hydroxy-2-oxopentanoate (R00750, EC 4.1.3.39). Catalysed by 4-hydroxy 2-oxovalerate aldolase: bphI-2 (Back2_27170).
Acetaldehyde <=> Acetyl-CoA. Acetaldehyde + CoA + NAD+ <=> Acetyl-CoA + NADH + H+ (R00228, EC 1.2.1.10). Catalysed by acetaldehyde dehydrogenase: Back2_27160.
Pyruvate <=> Oxaloacetate. ATP + Pyruvate + HCO3- <=> ADP + Orthophosphate + Oxaloacetate (R00344, EC 6.4.1.1). Catalysed by pyruvate carboxylase: pyc (Back2_01010).
Succinate <=> Succinyl-CoA. ATP + Succinate + CoA <=> ADP + Orthophosphate + Succinyl-CoA (R00405, EC 6.2.1.5). Catalysed by succinyl-CoA synthetase alpha subunit: sucD (Back2_09250); succinyl-CoA synthetase beta subunit: sucC (Back2_09260).
2-Oxoglutarate <=> Isocitrate. Isocitrate + NADP+ <=> 2-Oxoglutarate + CO2 + NADPH + H+ (R00267, EC 1.1.1.42). Catalysed by isocitrate dehydrogenase: Back2_09170.
Isocitrate <=> cis-Aconitate. Isocitrate <=> cis-Aconitate + H2O (R01900, EC 4.2.1.3). Catalysed by aconitate hydratase: Back2_02630.
cis-Aconitate <=> Citrate. Citrate <=> cis-Aconitate + H2O (R01325, EC 4.2.1.3). Catalysed by aconitate hydratase: Back2_02630.
Oxaloacetate + Acetyl-CoA <=> Citrate. Citrate + CoA <=> Acetyl-CoA + H2O + Oxaloacetate (R00351, EC 2.3.3.1). Catalysed by citrate synthase: Back2_12260, gltA (Back2_22220).
Isocitrate <=> Oxalosuccinate. Isocitrate + NADP+ <=> Oxalosuccinate + NADPH + H+ (R01899, EC 1.1.1.42). Catalysed by isocitrate dehydrogenase: Back2_09170.
Oxalosuccinate <=> 2-Oxoglutarate. Oxalosuccinate <=> 2-Oxoglutarate + CO2 (R00268, EC 1.1.1.42). Catalysed by isocitrate dehydrogenase: Back2_09170.
2-Oxoglutarate <=> L-Glutamate. L-Glutamate + NADP+ + H2O <=> 2-Oxoglutarate + Ammonia + NADPH + H+ (R00248, EC 1.4.1.13, 1.4.1.3). Catalysed by glutamate dehydrogenase (NAD(P)+): gdhA (Back2_10520); glutamate synthase (NADPH) large chain: Back2_05360; glutamate synthase (NADPH) small chain: gltD (Back2_05350).
Glycine <=> L-Serine. 5,10-Methylenetetrahydrofolate + Glycine + H2O <=> Tetrahydrofolate + L-Serine (R00945, EC 2.1.2.1). Catalysed by glycine hydroxymethyltransferase: glyA_1 (Back2_00950), glyA_2 (Back2_01410).
2-Phospho-D-glycerate <=> Phosphoenolpyruvate. 2-Phospho-D-glycerate <=> Phosphoenolpyruvate + H2O (R00658, EC 4.2.1.11). Catalysed by enolase 1/2/3: eno_1 (Back2_18410), eno_2 (Back2_22720).
5-Carboxy-2-pentenoyl-CoA <=> (3S)-3-Hydroxyadipyl-CoA. 5-Carboxy-2-pentenoyl-CoA + H2O <=> (3S)-3-Hydroxyadipyl-CoA (R06942, EC 4.2.1.17). Catalysed by enoyl-CoA hydratase: Back2_04240; 3-hydroxyacyl-CoA dehydrogenase / enoyl-CoA hydratase / 3-hydroxybutyryl-CoA epimerase: fadB, Back2_27990.
(3S)-3-Hydroxyadipyl-CoA <=> 3-Oxoadipyl-CoA. (3S)-3-Hydroxyadipyl-CoA + NAD+ <=> 3-Oxoadipyl-CoA + NADH + H+ (R06941, EC 1.1.1.157, 1.1.1.35). Catalysed by 3-hydroxybutyryl-CoA dehydrogenase: Back2_04410; 3-hydroxyacyl-CoA dehydrogenase / enoyl-CoA hydratase / 3-hydroxybutyryl-CoA epimerase: fadB, Back2_27990.
3-Oxoadipyl-CoA <=> Succinyl-CoA. Succinyl-CoA + Acetyl-CoA <=> CoA + 3-Oxoadipyl-CoA (R00829, EC 2.3.1.16). Catalysed by acetyl-CoA acyltransferase: Back2_02690, fadA.
Acetate <=> Acetyl-CoA. ATP + Acetate + CoA <=> AMP + Diphosphate + Acetyl-CoA (R00235, EC 6.2.1.1). Catalysed by acetyl-CoA synthetase: acsA (Back2_19810).
10-Formyltetrahydrofolate <=> 5,10-Methenyltetrahydrofolate. 5,10-Methenyltetrahydrofolate + H2O <=> 10-Formyltetrahydrofolate + H+ (R01655, EC 3.5.4.9). Catalysed by methylenetetrahydrofolate dehydrogenase (NADP+) / methenyltetrahydrofolate cyclohydrolase: folD_1 (Back2_00920), folD_2 (Back2_09200).
5,10-Methenyltetrahydrofolate <=> 5,10-Methylenetetrahydrofolate. 5,10-Methylenetetrahydrofolate + NADP+ <=> 5,10-Methenyltetrahydrofolate + NADPH (R01220, EC 1.5.1.5). Catalysed by methylenetetrahydrofolate dehydrogenase (NADP+) / methenyltetrahydrofolate cyclohydrolase: folD_1, folD_2.
5,10-Methylenetetrahydrofolate <=> 5-Methyltetrahydrofolate. 5-Methyltetrahydrofolate + NAD+ <=> 5,10-Methylenetetrahydrofolate + NADH + H+ (R07168, EC 1.5.1.54). Catalysed by methylenetetrahydrofolate reductase (NADH): metF (Back2_26010).
L-Aspartate <=> 4-Phospho-L-aspartate. ATP + L-Aspartate <=> ADP + 4-Phospho-L-aspartate (R00480, EC 2.7.2.4). Catalysed by aspartate kinase: Back2_19540.
4-Phospho-L-aspartate <=> L-Aspartate 4-semialdehyde. L-Aspartate 4-semialdehyde + Orthophosphate + NADP+ <=> 4-Phospho-L-aspartate + NADPH + H+ (R02291, EC 1.2.1.11). Catalysed by aspartate-semialdehyde dehydrogenase: asd (Back2_19550).
(S)-Malate <=> Oxaloacetate. (S)-Malate + Quinone <=> Oxaloacetate + Hydroquinone (R00361, EC 1.1.5.4). Catalysed by malate dehydrogenase (quinone): mqo (Back2_20570).
Fumarate + Acetoacetate <=> 4-Fumarylacetoacetate. Acetoacetate + Fumarate <=> 4-Fumarylacetoacetate + H2O (R01364, EC 3.7.1.2). Catalysed by fumarylacetoacetase: Back2_28490.
Pyruvate <=> Phosphoenolpyruvate. ATP + Pyruvate <=> ADP + Phosphoenolpyruvate (R00200, EC 2.7.1.40). Catalysed by pyruvate kinase: Back2_05340.
Phosphoenolpyruvate <=> Enolpyruvoyl-2-diphospho-5'-guanosine. Phosphoenolpyruvate + GTP <=> Enolpyruvoyl-2-diphospho-5'-guanosine + Diphosphate (R12646, EC 2.7.7.105). Catalysed by 2-phospho-L-lactate/phosphoenolpyruvate guanylyltransferase: cofC.
Enolpyruvoyl-2-diphospho-5'-guanosine + 7,8-Didemethyl-8-hydroxy-5-deazariboflavin <=> Dehydro coenzyme F420-0. Enolpyruvoyl-2-diphospho-5'-guanosine + 7,8-Didemethyl-8-hydroxy-5-deazariboflavin <=> GMP + Dehydro coenzyme F420-0 (R12648, EC 2.7.8.28). Catalysed by LPPG:FO 2-phospho-L-lactate transferase: cofD.
Pyruvate <=> Acetyl-CoA. Pyruvate + CoA + NAD+ <=> Acetyl-CoA + CO2 + NADH + H+ (R00209, EC 1.2.1.104). Catalysed by pyruvate dehydrogenase E1 component: pdhA_2 (Back2_21610); dihydrolipoyl dehydrogenase: lpdA (Back2_08950); pyruvate dehydrogenase E2 component (dihydrolipoyllysine-residue acetyltransferase): Back2_01090, aceF (Back2_21600).
Succinate semialdehyde <=> Succinate. Succinate semialdehyde + NAD+ + H2O <=> Succinate + NADH + H+ (R00713, EC 1.2.1.16). Catalysed by succinate-semialdehyde dehydrogenase / glutarate-semialdehyde dehydrogenase: gabD2, Back2_10530, Back2_10590, gabD.
Succinate semialdehyde <=> Succinate. Succinate semialdehyde + NADP+ + H2O <=> Succinate + NADPH + H+ (R00714, EC 1.2.1.16, 1.2.1.79). Catalysed by succinate-semialdehyde dehydrogenase / glutarate-semialdehyde dehydrogenase: gabD2, Back2_10530, Back2_10590, gabD.
(S)-3-Hydroxybutanoyl-CoA <=> Acetoacetyl-CoA. (S)-3-Hydroxybutanoyl-CoA + NADP+ <=> Acetoacetyl-CoA + NADPH + H+ (R01976, EC 1.1.1.157). Catalysed by 3-hydroxybutyryl-CoA dehydrogenase: Back2_04410.
Oxaloacetate <=> Phosphoenolpyruvate. GTP + Oxaloacetate <=> GDP + Phosphoenolpyruvate + CO2 (R00431, EC 4.1.1.32). Catalysed by phosphoenolpyruvate carboxykinase (GTP): pckG (Back2_18620).

The pathway described above: Microbial metabolism in diverse environments - Nocardioides baekrokdamisoli
KEGG pathway nbe01120
Class: Pathway map
